1313.39228 (emmamglass/Bacterial_Pathogens_GENRE_Database): Transport
Organism: an organism or community that the file does not name
36 reactions.
The model file names no subsystems; reactions are grouped by the subsystem or pathway that their identifiers have in BiGG, VMH, KEGG or MetaCyc, so a group may be only a fragment of its pathway.

- 2 H+ [extracellular] + Mg [extracellular] <=> Mg [cytosol] + 2 H+ [cytosol]. magnesium (Mg+2) transport in/out via proton antiport (periplasm), no gene assigned.
- K+ [extracellular] + 2 H+ [extracellular] <=> 2 H+ [cytosol] + K+ [cytosol]. electrogenic potassium:proton antiport, no gene assigned.
- Mn2+ [extracellular] + H+ [extracellular] <=> Mn2+ [cytosol] + H+ [cytosol]. manganese transport in via proton symport (EC 2.A.55.-.-), no gene assigned.
- TPP [extracellular] <=> TPP [cytosol]. Mitochondrial thiamine pyrophosphate carrier 1, no gene assigned.
- Tetrathionate [extracellular] + methymenaquinol 7 [extracellular] <=> methylmenaquinone 7 [cytosol] + 2 H2S2O3 [cytosol]. Tetrathionate Reductase, no gene assigned.
- Sulfite [extracellular] + 3 methymenaquinol 7 [extracellular] <=> 3 H2O [cytosol] + H2S [cytosol] + 3 methylmenaquinone 7 [cytosol]. Sulfite Reductase (methylmenaquinone), no gene assigned.
- methymenaquinol 7 [extracellular] + 2 Co3+ [extracellular] <=> 2 H+ [cytosol] + 2 Co2+ [cytosol] + methylmenaquinone 7 [cytosol]. Co(III) Reductase: S. oneidensis, no gene assigned.
- Co2+ [extracellular] <=> Co2+ [cytosol]. cobalt (Co+2) transport via diffusion (extracellular to periplasm), no gene assigned.
- LL-2,6-Diaminopimelate [extracellular] + H2O [cytosol] + ATP [cytosol] => ADP [cytosol] + Phosphate [cytosol] + H+ [cytosol] + LL-2,6-Diaminopimelate [cytosol]. ATP phosphohydrolase (polar-amino-acid-importing), no gene assigned.
- H+ [extracellular] <=> NADH [cytosol] + H+ [cytosol]. Nadh Transport, Glyoxysome, no gene assigned.
- 3 Phosphate [extracellular] + 3 ADP [cytosol] + 14 H+ [extracellular] <=> 3 H2O [cytosol] + 3 ATP [cytosol] + 11 H+ [cytosol]. Light_rxn_2, no gene assigned.
- H2O [extracellular] <=> H2O [cytosol]. Trans-Rxnbwi-115401.Ce.Maizeexp.Oh_Oh, no gene assigned.
- Ca2+ [extracellular] + H+ [extracellular] <=> Ca2+ [cytosol] + H+ [cytosol]. calcium transport in/out via proton antiporter (EC 2.A.19.-.-), no gene assigned.
- 2 H+ [extracellular] + 2 L-Histidine [extracellular] <=> 2 H+ [cytosol] + 2 L-Histidine [cytosol]. Cotransport of L-histidine and H+, no gene assigned.
- Dethiobiotin [extracellular] <=> Dethiobiotin [cytosol]. Transport of dethiobiotin, mitochondrial, no gene assigned.
- Phosphate [extracellular] <=> ATP [cytosol] + ADP [cytosol] + Phosphate [cytosol]. ADP:ATP exchange, no gene assigned.
- L-Tryptophan [extracellular] <=> L-Tryptophan [cytosol]. tryptophan uptake, no gene assigned.
- D-Glucose [extracellular] + Phosphoenolpyruvate [cytosol] => Pyruvate [cytosol] + D-glucose-6-phosphate [cytosol]. D-glucose transport via PEP:Pyr PTS (periplasm), no gene assigned.
- 2 Cl- [extracellular] + H+ [extracellular] <=> H+ [cytosol] + 2 Cl- [cytosol]. Chloride/Proton Antiport, no gene assigned.
- L-Lysine [extracellular] <=> L-Lysine [cytosol]. L-lysine transport via diffusion (extracellular to periplasm), no gene assigned.
- 2 L-Alanine [extracellular] + 2 H+ [extracellular] <=> 2 L-Alanine [cytosol] + 2 H+ [cytosol]. Cotransport of L-alanine and H+, no gene assigned.
- 2 H+ [extracellular] + 2 L-Leucine [extracellular] <=> 2 H+ [cytosol] + 2 L-Leucine [cytosol]. Cotransport of L-leucine and H+, no gene assigned.
- L-Glutamate [extracellular] + L-Aspartate [extracellular] <=> L-Glutamate [cytosol] + L-Aspartate [cytosol]. aspartate-glutamate peroxisomal shuttle, no gene assigned.
- L-Isoleucine [extracellular] + Na+ [extracellular] <=> L-Isoleucine [cytosol] + Na+ [cytosol]. L-Isoleucine Transport In Via Sodium Symport, no gene assigned.
- L-Tyrosine [extracellular] <=> L-Tyrosine [cytosol]. L-tyrosine transport via diffusion (extracellular to periplasm), no gene assigned.
- 2 L-Methionine [extracellular] + 2 H+ [extracellular] <=> 2 L-Methionine [cytosol] + 2 H+ [cytosol]. Cotransport of L-methionine and H+, no gene assigned.
- H+ [extracellular] + L-Asparagine [extracellular] <=> H+ [cytosol] + L-Asparagine [cytosol]. Trans-Rxnbwi-115637.Ce.Maizeexp.Asn_Asn, no gene assigned.
- 2 L-Phenylalanine [extracellular] + 2 H+ [extracellular] <=> 2 L-Phenylalanine [cytosol] + 2 H+ [cytosol]. Cotransport of L-phenylalanine and H+, no gene assigned.
- L-Arginine [extracellular] + L-Glutamine [extracellular] <=> L-Arginine [cytosol] + L-Glutamine [cytosol]. sodium independent glutamine/arginine exchange, no gene assigned.
- N2 [extracellular] <=> N2 [cytosol]. Nitrogen exchange, diffusion, no gene assigned.
- L-Proline [extracellular] + Na+ [extracellular] <=> L-Proline [cytosol] + Na+ [cytosol]. Na+/Proline-L Symporter, no gene assigned.
- L-Valine [extracellular] <=> L-Valine [cytosol]. Trans-Rxnbwi-115362.Ce.Maizeexp.Val_Val, no gene assigned.
- L-Threonine [extracellular] + Na+ [extracellular] <=> L-Threonine [cytosol] + Na+ [cytosol]. L-threonine  via sodium symport (periplasm), no gene assigned.
- 2 L-Serine [extracellular] + 2 H+ [extracellular] <=> 2 L-Serine [cytosol] + 2 H+ [cytosol]. Cotransport of L-serine and H+, no gene assigned.
- 2 Glycine [extracellular] + 2 H+ [extracellular] <=> 2 Glycine [cytosol] + 2 H+ [cytosol]. Cotransport of L-glycine and H+, no gene assigned.
- 2 H+ [extracellular] + 2 L-Cysteine [extracellular] <=> 2 H+ [cytosol] + 2 L-Cysteine [cytosol]. Cotransport of L-cysteine and H+, no gene assigned.